One subsystem of Model Exported from COBRA Toolbox (emilpaulitz/PCM), a genome-scale metabolic model of Arabidopsis thaliana: 21 reactions and 15 genes.

1. L-alanine:tRNA(Ala) ligase (AMP-forming), EC 6.1.1.7
   Adenosine 5-triphosphate + L-Alanine + tRNA(Ala) -> Diphosphate, Pyrophosphate + Adenosine 5-monophosphate + L-Alanyl-tRNA  (chloroplast)
   Genes: EMB1030 [At5g22800]
   KEGG R03038; MetaNetX MNXR147980
   Note: Imported from aragem model, gpr from Uniprot

2. L-Cysteine:tRNA(Cys) ligase (AMP-forming), EC 6.1.1.16
   Adenosine 5-triphosphate + Cysteine + tRNA(Cys) <-> Diphosphate, Pyrophosphate + Adenosine 5-monophosphate + L-Cysteinyl-tRNA(Cys)  (chloroplast)
   Genes: SYCO ARATH [At2g31170]
   KEGG R03650; MetaNetX MNXR153295

3. L-Methionine:tRNAMet ligase (AMP-forming), EC 6.1.1.10
   Adenosine 5-triphosphate + L-Methionine + tRNA(Met) <-> Diphosphate, Pyrophosphate + Adenosine 5-monophosphate + L-Methionyl-tRNA  (chloroplast)
   Genes: OVA1 [At3g55400]
   KEGG R03659; MetaNetX MNXR145598

4. L-Isoleucine:tRNA(Ile) ligase (AMP-forming), EC 6.1.1.5
   Adenosine 5-triphosphate + L-Isoleucine + tRNA(Ile) <-> Diphosphate, Pyrophosphate + Adenosine 5-monophosphate + L-Isoleucyl-tRNA(Ile)  (chloroplast)
   Genes: OVA2 [At5g49030]
   KEGG R03656; MetaNetX MNXR145293

5. L-Valine:tRNAVal ligase (AMP-forming), EC 6.1.1.9
   Adenosine 5-triphosphate + L-Valine + tRNA(Val) <-> Diphosphate, Pyrophosphate + Adenosine 5-monophosphate + L-Valyl-tRNA(Val)  (chloroplast)
   Genes: EMB2247 [At5g16715]
   KEGG R03665; MetaNetX MNXR146737

6. L-Tryptophan -tRNA(Trp) ligase (AMP-forming), EC 6.1.1.2
   Adenosine 5-triphosphate + L-Tryptophan + tRNA(Trp) <-> Diphosphate, Pyrophosphate + Adenosine 5-monophosphate + L-Tryptophanyl-tRNA(Trp)  (chloroplast)
   Genes: OVA4 [At2g25840]
   KEGG R03664; MetaNetX MNXR146602

7. L-glutamine:tRNA(Gln) ligase (AMP-forming), EC 6.1.1.18
   Adenosine 5-triphosphate + Glutamine + tRNA(Gln) <-> Diphosphate, Pyrophosphate + Adenosine 5-monophosphate + Glutaminyl-tRNA  (chloroplast)
   KEGG R03652; MetaNetX MNXR145061

8. L-histidine:tRNA(His) ligase (AMP-forming), EC 6.1.1.21
   Adenosine 5-triphosphate + L-Histidine + tRNA(His) <-> Diphosphate, Pyrophosphate + Adenosine 5-monophosphate + L-Histidyl-tRNA(His)  (chloroplast)
   KEGG R03655; MetaNetX MNXR145211

9. L-leucine:tRNA(Leu) ligase (AMP-forming), EC 6.1.1.4
   Adenosine 5-triphosphate + L-Leucine + tRNA(Leu) <-> Diphosphate, Pyrophosphate + Adenosine 5-monophosphate + L-Leucyl-tRNA  (chloroplast)
   KEGG R03657; MetaNetX MNXR145430

10. L-phenylalanine:tRNA(Ala) ligase (AMP-forming), EC 6.1.1.20
   Adenosine 5-triphosphate + Phenylalanine + tRNA(Phe) <-> Diphosphate, Pyrophosphate + Adenosine 5-monophosphate + L-Phenylalanyl-tRNA(Phe)  (chloroplast)
   KEGG R03660; MetaNetX MNXR145999

11. L-threonine:tRNA(Thr) ligase (AMP-forming), EC 6.1.1.3
   Adenosine 5-triphosphate + L-Threonine + tRNA(Thr) <-> Diphosphate, Pyrophosphate + Adenosine 5-monophosphate + L-Threonyl-tRNA(Thr)  (chloroplast)
   KEGG R03663; MetaNetX MNXR146546

12. L-arginine:tRNA(Arg) ligase (AMP-forming), EC 6.1.1.19
   Adenosine 5-triphosphate + L-Arginine + tRNA(Arg) -> Diphosphate, Pyrophosphate + Adenosine 5-monophosphate + L-Arginyl-tRNA(Arg)  (chloroplast)
   Genes: emb1027 [At4g26300]
   KEGG R03646; MetaNetX MNXR153018
   Note: Imported from aragem model, gpr from Uniprot

13. glycine:tRNA(Gly) ligase (AMP-forming), EC 6.1.1.14
   Adenosine 5-triphosphate + Glycine + tRNA(Gly) -> Diphosphate, Pyrophosphate + Adenosine 5-monophosphate + Glycyl-tRNA(Gly)  (chloroplast)
   Genes: EDD1 [At3g48110]
   KEGG R03654; MetaNetX MNXR145097
   Note: Imported from aragem model, gpr from Uniprot

14. L-serine:tRNA(Ser) ligase (AMP-forming), EC 6.1.1.11
   Adenosine 5-triphosphate + Serine + tRNA(Ser) -> Diphosphate, Pyrophosphate + Adenosine 5-monophosphate + L-Seryl-tRNA(Ser)  (chloroplast)
   Genes: SRS [At1g11870]
   KEGG R03662; MetaNetX MNXR146417
   Note: Imported from aragem model, gpr from Uniprot

15. L-lysine:tRNALys ligase (AMP-forming), EC 6.1.1.6
   Adenosine 5-triphosphate + Lysine + tRNA(Lys) -> Diphosphate, Pyrophosphate + Adenosine 5-monophosphate + L-Lysyl-tRNA  (chloroplast)
   Genes: OVA5 [At3g13490]
   KEGG R03658; MetaNetX MNXR145483
   Note: Imported from aragem model, gpr from Uniprot

16. L-asparagine:tRNA(Asn) ligase (AMP-forming), EC 6.1.1.22
   Adenosine 5-triphosphate + L-Asparagine + tRNA(Asn) -> Diphosphate, Pyrophosphate + Adenosine 5-monophosphate + L-Asparaginyl-tRNA(Asn)  (chloroplast)
   Genes: NS1 [At4g17300]
   KEGG R03648; MetaNetX MNXR153028
   Note: Imported from aragem model, gpr from Uniprot

17. L-aspartate:tRNA(Asp) ligase (AMP-forming), EC 6.1.1.12, 6.1.1.23
   Adenosine 5-triphosphate + Aspartate + tRNA(Asp) -> Diphosphate, Pyrophosphate + Adenosine 5-monophosphate + L-Aspartyl-tRNA(Asp)  (chloroplast)
   Genes: AT4G33760 [At4g33760]
   KEGG R05577; MetaNetX MNXR153040
   Note: Imported from aragem model, gpr from Uniprot

18. L-tyrosine:tRNA(Tyr) ligase (AMP-forming), EC 6.1.1.1
   Adenosine 5-triphosphate + L-Tyrosine + tRNA(Tyr) -> Diphosphate, Pyrophosphate + Adenosine 5-monophosphate + L-Tyrosyl-tRNA(Tyr)  (chloroplast)
   Genes: EMB2768 [At3g02660]
   KEGG R02918; MetaNetX MNXR146616
   Note: Imported from aragem model, gpr from Uniprot

19. L-proline:tRNA(Pro) ligase (AMP-forming), EC 6.1.1.15
   Adenosine 5-triphosphate + L-Proline + tRNA(Pro) -> Diphosphate, Pyrophosphate + Adenosine 5-monophosphate + L-Prolyl-tRNA(Pro)  (chloroplast)
   Genes: OVA6 [At5g52520]
   KEGG R03661; MetaNetX MNXR146135
   Note: Imported from aragem model, gpr from Uniprot

20. L-glutamate:tRNA(Gln) ligase (AMP-forming), EC 6.1.1.24
   Adenosine 5-triphosphate + Glutamate + tRNA(Gln) -> Diphosphate, Pyrophosphate + Adenosine 5-monophosphate + L-Glutamyl-tRNA(Gln)  (chloroplast)
   KEGG R03651; MetaNetX MNXR145085
   Note: Evidence and GPR from Uniprot or BRENDA

21. Glu-tRNA(Gln):L-glutamine amido-ligase (ADP-forming), EC 6.3.5.7
   H2O, water + Adenosine 5-triphosphate + Glutamine + L-Glutamyl-tRNA(Gln) -> Adenosine 5-diphosphate + Orthophosphate + Glutamate + H+, proton + Glutaminyl-tRNA  (chloroplast)
   Genes: AT3G25660 [At3g25660]
   KEGG R03905; MetaNetX MNXR145056
   Note: Evidence and GPR from Uniprot or BRENDA

Subsystem: Aminoacyl-tRNA biosynthesis